Pantothenate and CoA biosynthesis in Bartonella vinsonii subsp. berkhoffii str. Winnie
Subsystem of KBase model GCF_000341385.1, a genome-scale metabolic model of Bartonella vinsonii subsp. berkhoffii str. Winnie. It holds 11 reactions and 8 genes.
The model file names no subsystems; reactions are grouped by the subsystem or pathway that their identifiers have in BiGG, VMH, KEGG or MetaCyc, so a group may be only a fragment of its pathway.

- CoA + apo-ACP <=> Adenosine 3-5-bisphosphate + ACP in the cytosol. CoA:apo-[acyl-carrier-protein] pantetheinephosphotransferase (EC 2.7.8.-, 2.7.8.7), encoded by BVWIN_RS02300. KEGG R01625.
- ATP + PAN <=> ADP + H+ + 4-phosphopantothenate in the cytosol. ATP:pantothenate 4'-phosphotransferase (EC 2.7.1.33), encoded by BVWIN_RS00960. KEGG R03018.
- CTP + L-Cysteine + 4-phosphopantothenate => PPi + CMP + 2 H+ + (R)-4'-Phosphopantothenoyl-L-cysteine in the cytosol. (R)-4'-Phosphopantothenate:L-cysteine ligase (EC 6.3.2.5), encoded by BVWIN_RS00170. KEGG R04231.
- H+ + (R)-4'-Phosphopantothenoyl-L-cysteine => CO2 + Phosphopantetheine in the cytosol. N-[(R)-4'-Phosphopantothenoyl]-L-cysteine carboxy-lyase (EC 4.1.1.36), encoded by BVWIN_RS00170. KEGG R03269.
- ATP + Phosphopantetheine <=> PPi + Dephospho-CoA in the cytosol. ATP:pantetheine-4'-phosphate adenylyltransferase (EC 2.7.7.3), encoded by BVWIN_RS04690. KEGG R03035.
- ATP + Dephospho-CoA => ADP + CoA + H+ in the cytosol. ATP:dephospho-CoA 3'-phosphotransferase (EC 2.7.1.24), encoded by BVWIN_RS00020. KEGG R00130.
- ATP + L-Cysteine + 4-phosphopantothenate => PPi + AMP + 2 H+ + (R)-4'-Phosphopantothenoyl-L-cysteine in the cytosol. (R)-4'-Phosphopantothenate:L-cysteine ligase (EC 6.3.2.5, 6.3.2.51), encoded by BVWIN_RS00170. KEGG R04230.
- NADP + Pantoate <=> NADPH + H+ + 2-Dehydropantoate in the cytosol. (R)-Pantoate:NADP+ 2-oxidoreductase (EC 1.1.1.169), encoded by BVWIN_RS03315. KEGG R02472.
- H2O + 3-Methyl-2-oxobutanoate + 5-10-Methylenetetrahydrofolate <=> Tetrahydrofolate + 2-Dehydropantoate in the cytosol. 5,10-Methylenetetrahydrofolate:3-methyl-2-oxobutanoate hydroxymethyltransferase (EC 2.1.2.11), encoded by BVWIN_RS02330. KEGG R01226.
- NADPH + H+ + ALCTT <=> NADP + 2,3-Dihydroxy-isovalerate in the cytosol. 2,3-Dihydroxy-3-methylbutanoate:NADP+ oxidoreductase (isomerizing) (EC 1.1.1.86), encoded by BVWIN_RS03315. KEGG R03051.
- 2,3-Dihydroxy-isovalerate => H2O + 3-Methyl-2-oxobutanoate in the cytosol. 2,3-Dihydroxy-3-methylbutanoate hydro-lyase (EC 4.2.1.9), encoded by BVWIN_RS00460. KEGG R01209.

Genes: BVWIN_RS00170, BVWIN_RS00460, BVWIN_RS00020, BVWIN_RS04690, BVWIN_RS02300, BVWIN_RS00960, BVWIN_RS03315, BVWIN_RS02330